Pathway: Phenylalanine metabolism - Xylella fastidiosa 9a5c
KEGG pathway xfa00360
Organism: Xylella fastidiosa 9a5c (Prokaryotes > Bacteria > other Gammaproteobacteria > Xylella)
Projected from a reference pathway through KEGG orthologs, so not all of it need apply to this organism.
Class: Metabolism > Amino acid metabolism

Reactions:
trans-Cinnamate => cis-3-(3-Carboxyethenyl)-3,5-cyclohexadiene-1,2-diol. trans-Cinnamate + Oxygen + NADH + H+ <=> cis-3-(3-Carboxyethenyl)-3,5-cyclohexadiene-1,2-diol + NAD+ (R06783, EC 1.14.12.19). Catalysed by 3-phenylpropionate/trans-cinnamate dioxygenase ferredoxin component: XF_1472.
Phenylpropanoate => cis-3-(Carboxy-ethyl)-3,5-cyclo-hexadiene-1,2-diol. Phenylpropanoate + Oxygen + NADH + H+ <=> cis-3-(Carboxy-ethyl)-3,5-cyclo-hexadiene-1,2-diol + NAD+ (R06782, EC 1.14.12.19). Catalysed by 3-phenylpropionate/trans-cinnamate dioxygenase ferredoxin component: XF_1472.
Phenylpyruvate <=> L-Phenylalanine. L-Phenylalanine + 2-Oxoglutarate <=> Phenylpyruvate + L-Glutamate (R00694, EC 2.6.1.57, 2.6.1.9). Catalysed by histidinol-phosphate aminotransferase: XF_2218; aromatic-amino-acid transaminase: XF_0036.
D-Phenylalanine => Phenylpyruvate. D-Phenylalanine + H2O + Quinone <=> Phenylpyruvate + Ammonia + Hydroquinone (R01374, EC 1.4.5.1). Catalysed by D-amino-acid dehydrogenase: XF_0851.
L-Phenylalanine => 2-Phenylacetamide. L-Phenylalanine + Oxygen <=> 2-Phenylacetamide + CO2 (R00698, EC 1.11.1.21). Catalysed by catalase-peroxidase: XF_2232.
